One subsystem of AGORA2 Helicobacter pylori HP250BFiii, a genome-scale metabolic model of Helicobacter pylori HP250BFiii, version 2.01: 3 reactions and 3 genes.
Reactions are grouped by the subsystem they have in other AGORA2 strains.

1. CMP-N-acetylneuraminate:alpha-N-acetylneuraminyl-2,3-beta-D-galactoside alpha-2,8-N-acetylneuraminyltransferase
   CMP-N-acetyl-beta-neuraminate(2-) + alpha-N-acetylneuraminosyl-(2->3)-beta-D-galactosyl-(1->4)-beta-D-glucosylceramide(1-) ⇌ CMP + GD3 + H+  (cytoplasm)
   Genes: HMPREF1445_RS06835

2. CMP-N-acetylneuraminate:alpha-N-acetylneuraminyl-2,3-beta-D-galactoside alpha-2,8-N-acetylneuraminyltransferase
   alpha-N-Acetylneuraminyl-2,3-beta-D-galactosyl-R + CMP-N-acetyl-beta-neuraminate(2-) ⇌ alpha-N-Acetylneuraminyl-2,8-alpha-N-acetylneuraminyl-2,3-beta-D- galactosyl-R + CMP + H+  (cytoplasm)
   Genes: HMPREF1445_RS06835

3. UDP-alpha-D-galactose:D-galactosyl-(1->4)-beta-D-glucosyl-R 3-beta-galactosyltransferase
   D-Galactosyl-1,4-beta-D-glucosyl-R + UDP-D-galactose(2-) ⇌ D-Galactosyl-1,3-beta-D-galactosyl-1,4-beta-D-glucosyl-R + H+ + UDP  (cytoplasm)
   Genes: HMPREF1445_RS09600 or WP_001949805.1

Genes: HMPREF1445_RS06835, HMPREF1445_RS09600, WP_001949805.1

Subsystem: N-glycan degradation